Pathway: Biosynthesis of secondary metabolites - Aliivibrio fischeri MJ11 (part 2 of 3)
KEGG pathway vfm01110
Organism: Aliivibrio fischeri MJ11 (Prokaryotes > Bacteria > other Gammaproteobacteria > Aliivibrio)
Derived from the reference map by orthology, which does not show that the pathway is active here.

Aerobactin biosynthesis, lysine => aerobactin (module M00918, complete in this genome):
Step 3: N6-Acetyl-N6-hydroxy-L-lysine + Citrate <=> N2-Citryl-N6-acetyl-N6-hydroxy-L-lysine. Citrate + N6-Acetyl-N6-hydroxy-L-lysine + ATP <=> N2-Citryl-N6-acetyl-N6-hydroxy-L-lysine + AMP + Diphosphate (R10090, EC 6.3.2.38). Catalysed by N2-citryl-N6-acetyl-N6-hydroxylysine synthase: VFMJ11_A0197.
Step 4: N2-Citryl-N6-acetyl-N6-hydroxy-L-lysine <=> Aerobactin. N2-Citryl-N6-acetyl-N6-hydroxy-L-lysine + N6-Acetyl-N6-hydroxy-L-lysine + ATP <=> Aerobactin + AMP + Diphosphate (R10091, EC 6.3.2.39). Catalysed by aerobactin synthase: VFMJ11_A0199.

Phenylalanine biosynthesis, chorismate => phenylpyruvate => phenylalanine (module M00024, complete in this genome):
Step 1: Chorismate <=> Prephenate (R01715, EC 5.4.99.5). Catalysed by chorismate mutase / prephenate dehydratase: VFMJ11_0573; chorismate mutase / prephenate dehydrogenase: VFMJ11_0566.
Step 2: Prephenate <=> Phenylpyruvate. Prephenate <=> Phenylpyruvate + H2O + CO2 (R01373, EC 4.2.1.51, 4.2.1.91). Catalysed by cyclohexadienyl dehydratase: VFMJ11_1348; chorismate mutase / prephenate dehydratase: VFMJ11_0573.
Step 3: Phenylpyruvate <=> L-Phenylalanine. L-Phenylalanine + 2-Oxoglutarate <=> Phenylpyruvate + L-Glutamate (R00694, EC 2.6.1.1, 2.6.1.57, 2.6.1.9). Catalysed by aspartate aminotransferase: VFMJ11_A0319; histidinol-phosphate aminotransferase: hisC; aromatic-amino-acid transaminase: VFMJ11_1581.

Cysteine biosynthesis, serine => cysteine (module M00021, complete in this genome):
Step 1: L-Serine <=> O-Acetyl-L-serine. L-Serine + Acetyl-CoA <=> O-Acetyl-L-serine + CoA (R00586, EC 2.3.1.30). Catalysed by serine O-acetyltransferase: VFMJ11_0182, VFMJ11_2468.
Step 2: O-Acetyl-L-serine + Hydrogen sulfide <=> L-Cysteine. O-Acetyl-L-serine + Hydrogen sulfide <=> L-Cysteine + Acetate (R00897, EC 2.5.1.47). Catalysed by cysteine synthase: VFMJ11_1682, cysK (VFMJ11_2028).

C10-C20 isoprenoid biosynthesis, bacteria (module M00364, complete in this genome):
Step 1: Dimethylallyl diphosphate + Isopentenyl diphosphate <=> Geranyl diphosphate. Dimethylallyl diphosphate + Isopentenyl diphosphate <=> Diphosphate + Geranyl diphosphate (R01658, EC 2.5.1.1). Catalysed by farnesyl diphosphate synthase: VFMJ11_0732.
Step 2: Geranyl diphosphate + Isopentenyl diphosphate <=> trans,trans-Farnesyl diphosphate. Geranyl diphosphate + Isopentenyl diphosphate <=> Diphosphate + trans,trans-Farnesyl diphosphate (R02003, EC 2.5.1.10). Catalysed by farnesyl diphosphate synthase: VFMJ11_0732.
Step 3: trans,trans-Farnesyl diphosphate + Isopentenyl diphosphate <=> Geranylgeranyl diphosphate. Reaction R02061. No gene is listed for this step.

Riboflavin biosynthesis, plants and bacteria, GTP => riboflavin/FMN/FAD (module M00125, partly present):
Step 1: GTP <=> 2,5-Diamino-6-(5-phospho-D-ribosylamino)pyrimidin-4(3H)-one. GTP + 4 H2O <=> Formate + 2,5-Diamino-6-(5-phospho-D-ribosylamino)pyrimidin-4(3H)-one + 2 Orthophosphate (R00425, EC 3.5.4.25). Catalysed by GTP cyclohydrolase II: VFMJ11_1267; 3,4-dihydroxy 2-butanone 4-phosphate synthase / GTP cyclohydrolase II: ribBA (VFMJ11_0722).
Step 2: 2,5-Diamino-6-(5-phospho-D-ribosylamino)pyrimidin-4(3H)-one <=> 5-Amino-6-(5'-phosphoribosylamino)uracil. 2,5-Diamino-6-(5-phospho-D-ribosylamino)pyrimidin-4(3H)-one + H2O <=> 5-Amino-6-(5'-phosphoribosylamino)uracil + Ammonia (R03459, EC 3.5.4.26). Catalysed by diaminohydroxyphosphoribosylaminopyrimidine deaminase / 5-amino-6-(5-phosphoribosylamino)uracil reductase: ribD (VFMJ11_0720).
Step 3: 5-Amino-6-(5'-phosphoribosylamino)uracil <=> 5-Amino-6-(5'-phospho-D-ribitylamino)uracil. 5-Amino-6-(5'-phospho-D-ribitylamino)uracil + NADP+ <=> 5-Amino-6-(5'-phosphoribosylamino)uracil + NADPH + H+ (R03458, EC 1.1.1.193). Catalysed by diaminohydroxyphosphoribosylaminopyrimidine deaminase / 5-amino-6-(5-phosphoribosylamino)uracil reductase: ribD.
Step 4: 5-Amino-6-(5'-phospho-D-ribitylamino)uracil <=> 5-Amino-6-(1-D-ribitylamino)uracil. Reaction R07280. No gene is listed for this step.
Step 5: New starting compound: D-Ribulose 5-phosphate <=> L-3,4-Dihydroxybutan-2-one 4-phosphate. D-Ribulose 5-phosphate <=> L-3,4-Dihydroxybutan-2-one 4-phosphate + Formate (R07281, EC 4.1.99.12). Catalysed by 3,4-dihydroxy 2-butanone 4-phosphate synthase / GTP cyclohydrolase II: ribBA.
Step 6: 5-Amino-6-(1-D-ribitylamino)uracil + L-3,4-Dihydroxybutan-2-one 4-phosphate <=> 6,7-Dimethyl-8-(D-ribityl)lumazine. 5-Amino-6-(1-D-ribitylamino)uracil + L-3,4-Dihydroxybutan-2-one 4-phosphate <=> 6,7-Dimethyl-8-(D-ribityl)lumazine + 2 H2O + Orthophosphate (R04457, EC 2.5.1.78). Catalysed by 6,7-dimethyl-8-ribityllumazine synthase: ribH (VFMJ11_0723).
Step 7: 6,7-Dimethyl-8-(D-ribityl)lumazine <=> Riboflavin. 2 6,7-Dimethyl-8-(D-ribityl)lumazine <=> Riboflavin + 5-Amino-6-(1-D-ribitylamino)uracil (R00066, EC 2.5.1.9). Catalysed by riboflavin synthase: ribE_1 (VFMJ11_0721), ribE_2 (VFMJ11_1506).
Step 8: Riboflavin <=> FMN. ATP + Riboflavin <=> ADP + FMN (R00549, EC 2.7.1.26). Catalysed by riboflavin kinase / FMN adenylyltransferase: ribF (VFMJ11_0465).
Step 9: FMN <=> FAD. ATP + FMN <=> Diphosphate + FAD (R00161, EC 2.7.7.2). Catalysed by riboflavin kinase / FMN adenylyltransferase: ribF.

Lysine biosynthesis, DAP aminotransferase pathway, aspartate => lysine (module M00527, partly present):
Step 1: L-Aspartate <=> 4-Phospho-L-aspartate. Reaction R00480 (VFMJ11_0329, VFMJ11_0540, VFMJ11_A1236, VFMJ11_2224, VFMJ11_2378), as in step 1 of module M00018.
Step 2: 4-Phospho-L-aspartate <=> L-Aspartate 4-semialdehyde. Reaction R02291 (asd_1, asd_2), as in step 2 of module M00018.
Step 3: L-Aspartate 4-semialdehyde <=> (2S,4S)-4-Hydroxy-2,3,4,5-tetrahydrodipicolinate. L-Aspartate 4-semialdehyde + Pyruvate <=> (2S,4S)-4-Hydroxy-2,3,4,5-tetrahydrodipicolinate + H2O (R10147, EC 4.3.3.7). Catalysed by 4-hydroxy-tetrahydrodipicolinate synthase: dapA (VFMJ11_2052).
Step 4: (2S,4S)-4-Hydroxy-2,3,4,5-tetrahydrodipicolinate <=> 2,3,4,5-Tetrahydrodipicolinate. 2,3,4,5-Tetrahydrodipicolinate + NAD+ + H2O <=> (2S,4S)-4-Hydroxy-2,3,4,5-tetrahydrodipicolinate + NADH + H+ (R04198, EC 1.17.1.8). Catalysed by 4-hydroxy-tetrahydrodipicolinate reductase: dapB (VFMJ11_0470). Alternatively: 2,3,4,5-Tetrahydrodipicolinate + NADP+ + H2O <=> (2S,4S)-4-Hydroxy-2,3,4,5-tetrahydrodipicolinate + NADPH + H+ (R04199, EC 1.17.1.8). Catalysed by 4-hydroxy-tetrahydrodipicolinate reductase: dapB.
Step 5: 2,3,4,5-Tetrahydrodipicolinate <=> LL-2,6-Diaminoheptanedioate. Reaction R07613. No gene is listed for this step.
Step 6: LL-2,6-Diaminoheptanedioate <=> meso-2,6-Diaminoheptanedioate (R02735, EC 5.1.1.7). Catalysed by diaminopimelate epimerase: dapF (VFMJ11_2608).
Step 7: meso-2,6-Diaminoheptanedioate <=> L-Lysine. meso-2,6-Diaminoheptanedioate <=> L-Lysine + CO2 (R00451, EC 4.1.1.20). Catalysed by diaminopimelate decarboxylase: lysA (VFMJ11_2609).

Siroheme biosynthesis, glutamyl-tRNA => siroheme (module M00846, partly present):
Step 1: L-Glutamyl-tRNA(Glu) <=> (S)-4-Amino-5-oxopentanoate. Reaction R04109 (hemA), as in step 2 of module M00121.
Step 2: (S)-4-Amino-5-oxopentanoate <=> 5-Aminolevulinate. Reaction R02272 (hemL), as in step 3 of module M00121.
Step 3: 5-Aminolevulinate <=> Porphobilinogen. Reaction R00036 (hemB), as in step 4 of module M00121.
Step 4: Porphobilinogen <=> Hydroxymethylbilane. Reaction R00084 (hemC), as in step 5 of module M00121.
Step 5: Hydroxymethylbilane <=> Uroporphyrinogen III. Reaction R03165 (hemD), as in step 6 of module M00121.
Step 6: Uroporphyrinogen III <=> Precorrin 2. 2 S-Adenosyl-L-methionine + Uroporphyrinogen III <=> 2 S-Adenosyl-L-homocysteine + Precorrin 2 (R03194, EC 2.1.1.107). Catalysed by uroporphyrin-III C-methyltransferase: cobA (VFMJ11_0809); uroporphyrin-III C-methyltransferase: VFMJ11_0062.
Step 7: Precorrin 2 <=> Sirohydrochlorin. Precorrin 2 + NAD+ <=> Sirohydrochlorin + NADH + H+ (R03947, EC 1.3.1.76). Catalysed by precorrin-2 dehydrogenase: VFMJ11_1625.
Step 8: Sirohydrochlorin <=> Siroheme. Reaction R02864. No gene is listed for this step.

Photorespiration (module M00532, partly present):
Step 1: D-Ribulose 1,5-bisphosphate <=> 2-Phosphoglycolate + 3-Phospho-D-glycerate. Reaction R03140. No gene is listed for this step.
Step 2: 2-Phosphoglycolate <=> Glycolate. 2-Phosphoglycolate + H2O <=> Glycolate + Orthophosphate (R01334, EC 3.1.3.18). Catalysed by phosphoglycolate phosphatase: gph (VFMJ11_2399).
Step 3: Glycolate + Oxygen <=> Glyoxylate + Hydrogen peroxide. Reaction R00475. No gene is listed for this step.
Step 4: Hydrogen peroxide <=> Oxygen. 2 Hydrogen peroxide <=> Oxygen + 2 H2O (R00009, EC 1.11.1.6). Catalysed by catalase: VFMJ11_2158, VFMJ11_A0023.
Step 5: From the product of step 3: Glyoxylate + L-Glutamate <=> 2-Oxoglutarate + Glycine. Glycine + 2-Oxoglutarate <=> Glyoxylate + L-Glutamate (R00372, EC 2.6.1.44, 2.6.1.-). Catalysed by alanine-glyoxylate transaminase / serine-glyoxylate transaminase / serine-pyruvate transaminase: VFMJ11_0330; 2-aminoadipate transaminase: VFMJ11_A0984.
* Alternative to step 5: Glyoxylate => Glycine. L-Alanine + Glyoxylate <=> Pyruvate + Glycine (R00369, EC 2.6.1.44, 2.6.1.-). Catalysed by alanine-glyoxylate transaminase / serine-glyoxylate transaminase / serine-pyruvate transaminase: VFMJ11_0330; 2-aminoadipate transaminase: VFMJ11_A0984.
Step 6: Glycine <=> L-Serine. 5,10-Methylenetetrahydrofolate + Glycine + H2O <=> Tetrahydrofolate + L-Serine (R00945, EC 2.1.2.1). Catalysed by glycine hydroxymethyltransferase: glyA (VFMJ11_0715).
Step 7: L-Serine + Glyoxylate <=> Hydroxypyruvate + Glycine (R00588, EC 2.6.1.45). Catalysed by alanine-glyoxylate transaminase / serine-glyoxylate transaminase / serine-pyruvate transaminase: VFMJ11_0330.
Step 8: Hydroxypyruvate <=> D-Glycerate. Reaction R01388 or R01392. No gene is listed for this step.
Step 9: D-Glycerate <=> 3-Phospho-D-glycerate. Reaction R01514. No gene is listed for this step.
Step 10: From the product of step 7: Glycine <=> Ammonia. Glycine + Tetrahydrofolate + NAD+ <=> 5,10-Methylenetetrahydrofolate + Ammonia + CO2 + NADH + H+ (R01221, EC 1.4.1.27). Catalysed by glycine cleavage system P protein (glycine dehydrogenase): gcvP (VFMJ11_A0790); dihydrolipoyl dehydrogenase: lpdA (VFMJ11_2292), VFMJ11_2413; glycine cleavage system T protein (aminomethyltransferase): gcvT (VFMJ11_A0787); glycine cleavage system H protein: gcvH (VFMJ11_A0789).

Pantothenate biosynthesis, valine/L-aspartate => pantothenate (module M00119, partly present):
Step 1: L-Valine <=> 3-Methyl-2-oxobutanoic acid. Reaction R01214 (ilvE), as in step 5 of module M00019.
Step 2: 3-Methyl-2-oxobutanoic acid <=> 2-Dehydropantoate. 5,10-Methylenetetrahydrofolate + 3-Methyl-2-oxobutanoic acid + H2O <=> Tetrahydrofolate + 2-Dehydropantoate (R01226, EC 2.1.2.11). Catalysed by 3-methyl-2-oxobutanoate hydroxymethyltransferase: panB (VFMJ11_2283).
Step 3: 2-Dehydropantoate <=> (R)-Pantoate. (R)-Pantoate + NADP+ <=> 2-Dehydropantoate + NADPH + H+ (R02472, EC 1.1.1.169). Catalysed by 2-dehydropantoate 2-reductase: panE (VFMJ11_0738).
Step 4: New starting compound: L-Aspartate <=> beta-Alanine. L-Aspartate <=> beta-Alanine + CO2 (R00489, EC 4.1.1.11, 4.1.1.15). Catalysed by glutamate decarboxylase: VFMJ11_1137; aspartate 1-decarboxylase: VFMJ11_0930.
Step 5: (R)-Pantoate + beta-Alanine <=> Pantothenate. ATP + (R)-Pantoate + beta-Alanine <=> AMP + Diphosphate + Pantothenate (R02473, EC 6.3.2.1). Catalysed by pantoate--beta-alanine ligase: panC (VFMJ11_2284).

Ornithine-ammonia cycle (module M00978, partly present):
Step 1: Ammonia <=> L-Glutamine. ATP + L-Glutamate + Ammonia <=> ADP + Orthophosphate + L-Glutamine (R00253, EC 6.3.1.2). Catalysed by glutamine synthetase: glnA (VFMJ11_0096).
Step 2: L-Glutamine <=> Carbamoyl phosphate. 2 ATP + L-Glutamine + HCO3- + H2O <=> 2 ADP + Orthophosphate + L-Glutamate + Carbamoyl phosphate (R00575, EC 6.3.5.5). Catalysed by carbamoyl-phosphate synthase large subunit: carB (VFMJ11_0473); carbamoyl-phosphate synthase small subunit: carA (VFMJ11_0472).
Step 3: Carbamoyl phosphate <=> L-Citrulline. Carbamoyl phosphate + L-Ornithine <=> Orthophosphate + L-Citrulline (R01398, EC 2.1.3.3). Catalysed by ornithine carbamoyltransferase: argF (VFMJ11_0397).
Step 4: L-Citrulline <=> N-(L-Arginino)succinate. ATP + L-Citrulline + L-Aspartate <=> AMP + Diphosphate + N-(L-Arginino)succinate (R01954, EC 6.3.4.5). Catalysed by argininosuccinate synthase: argG (VFMJ11_2416).
Step 5: N-(L-Arginino)succinate <=> L-Arginine. N-(L-Arginino)succinate <=> Fumarate + L-Arginine (R01086, EC 4.3.2.1). Catalysed by argininosuccinate lyase / amino-acid N-acetyltransferase: argH (VFMJ11_2415).
Step 6: L-Arginine <=> CO2 + Ammonia. Reaction R13308. No gene is listed for this step.

Trehalose biosynthesis, D-glucose-1P => trehalose (module M00565, partly present):
Step 1: D-Glucose 1-phosphate <=> ADP-glucose. ATP + D-Glucose 1-phosphate <=> Diphosphate + ADP-glucose (R00948, EC 2.7.7.27). Catalysed by glucose-1-phosphate adenylyltransferase: glgC (VFMJ11_A0933).
Step 2: ADP-glucose <=> Amylose. ADP-glucose + Amylose <=> ADP + Amylose (R02421, EC 2.4.1.21). Catalysed by starch synthase: VFMJ11_A0932.
Step 3: Amylose <=> Starch (R02110, EC 2.4.1.18). Catalysed by 1,4-alpha-glucan branching enzyme: glgB (VFMJ11_A0935).
Step 4: Starch <=> Maltodextrin. Starch + n H2O <=> (n+1) Maltodextrin (R11261, EC 3.2.1.68). Catalysed by isoamylase: glgX (VFMJ11_A0928).
Step 5: Maltodextrin <=> 1-alpha-D-[(1->4)-alpha-D-Glucosyl](n-1)-alpha-D-glucopyranoside. Reaction R01824. No gene is listed for this step.
Step 6: 1-alpha-D-[(1->4)-alpha-D-Glucosyl](n-1)-alpha-D-glucopyranoside <=> alpha,alpha-Trehalose. Reaction R11256. No gene is listed for this step.

Further reactions:
* 3-Oxo-OPC8-CoA <=> OPC6-CoA. OPC6-CoA + Acetyl-CoA <=> CoA + 3-Oxo-OPC8-CoA (R07891, EC 2.3.1.16). Catalysed by acetyl-CoA acyltransferase: fadA (VFMJ11_0023), fadI (VFMJ11_1944).
* 3-Oxo-OPC6-CoA <=> OPC4-CoA. OPC4-CoA + Acetyl-CoA <=> CoA + 3-Oxo-OPC6-CoA (R07895, EC 2.3.1.16). Catalysed by acetyl-CoA acyltransferase: fadA, fadI.
* 3-Oxo-OPC4-CoA <=> (+)-7-Isojasmonic acid CoA. (+)-7-Isojasmonic acid CoA + Acetyl-CoA <=> CoA + 3-Oxo-OPC4-CoA (R07899, EC 2.3.1.16). Catalysed by acetyl-CoA acyltransferase: fadA, fadI.
* Acetyl-CoA <=> Acetoacetyl-CoA. 2 Acetyl-CoA <=> CoA + Acetoacetyl-CoA (R00238, EC 2.3.1.16). Catalysed by acetyl-CoA acyltransferase: fadA, fadI.
* (S)-3-Hydroxy-3-methylglutaryl-CoA <=> (R)-Mevalonate. (R)-Mevalonate + CoA + 2 NADP+ <=> (S)-3-Hydroxy-3-methylglutaryl-CoA + 2 NADPH + 2 H+ (R02082, EC 1.1.1.34). Catalysed by hydroxymethylglutaryl-CoA reductase (NADPH): VFMJ11_A0972.
* trans-Anhydromevalonate 5-phosphate <=> Isopentenyl phosphate. trans-Anhydromevalonate 5-phosphate <=> Isopentenyl phosphate + CO2 (R12895, EC 4.1.1.126). Catalysed by flavin prenyltransferase: VFMJ11_0254.
* D-Fructose 6-phosphate <=> D-Mannose 6-phosphate. D-Mannose 6-phosphate <=> D-Fructose 6-phosphate (R00772, EC 5.3.1.8). Catalysed by mannose-6-phosphate isomerase: manA (VFMJ11_A0799).
* D-Mannose 6-phosphate <=> D-Mannose 1-phosphate (R01818, EC 5.4.2.8). Catalysed by phosphomannomutase: VFMJ11_1129.
* Anthraniloyl-CoA <=> 2-Methylquinolin-4-ol. Anthraniloyl-CoA + 2 Malonyl-CoA <=> 2-Methylquinolin-4-ol + 3 CO2 + 3 CoA (R12049, EC 2.3.1.-). Catalysed by acyl carrier protein: VFMJ11_0884, VFMJ11_0885, acpP (VFMJ11_1866).
* Indoleglycerol phosphate <=> Indole. Indoleglycerol phosphate <=> Indole + D-Glyceraldehyde 3-phosphate (R02340, EC 4.2.1.20). Catalysed by tryptophan synthase alpha chain: trpA; tryptophan synthase beta chain: trpB.
* L-Methionine <=> S-Adenosyl-L-methionine. Orthophosphate + Diphosphate + S-Adenosyl-L-methionine <=> ATP + L-Methionine + H2O (R00177, EC 2.5.1.6). Catalysed by S-adenosylmethionine synthetase: metK (VFMJ11_0439).
* Prephenate <=> L-Arogenate. Oxaloacetate + L-Arogenate <=> L-Aspartate + Prephenate (R01731, EC 2.6.1.57). Catalysed by aromatic-amino-acid transaminase: VFMJ11_1581.
* L-Arogenate <=> L-Phenylalanine. L-Arogenate <=> L-Phenylalanine + H2O + CO2 (R00691, EC 4.2.1.51, 4.2.1.91). Catalysed by cyclohexadienyl dehydratase: VFMJ11_1348; chorismate mutase / prephenate dehydratase: VFMJ11_0573.
* L-Lysine <=> Cadaverine. L-Lysine <=> Cadaverine + CO2 (R00462, EC 4.1.1.18). Catalysed by lysine decarboxylase: VFMJ11_2162.
* L-Glutamate + L-Cysteine => gamma-L-Glutamyl-L-cysteine. ATP + L-Glutamate + L-Cysteine <=> ADP + Orthophosphate + gamma-L-Glutamyl-L-cysteine (R00894, EC 6.3.2.2). Catalysed by glutamate---cysteine ligase: gshA_1 (VFMJ11_0555), gshA_2 (VFMJ11_1027).
* trans,trans-Farnesyl diphosphate <=> di-trans,poly-cis-Undecaprenyl diphosphate. trans,trans-Farnesyl diphosphate + 8 Isopentenyl diphosphate <=> di-trans,poly-cis-Undecaprenyl diphosphate + 8 Diphosphate (R06447, EC 2.5.1.31). Catalysed by undecaprenyl diphosphate synthase: uppS (VFMJ11_2092).
* trans,trans-Farnesyl diphosphate <=> all-trans-Octaprenyl diphosphate. trans,trans-Farnesyl diphosphate + 5 Isopentenyl diphosphate <=> all-trans-Octaprenyl diphosphate + 5 Diphosphate (R09248, EC 2.5.1.90). Catalysed by octaprenyl-diphosphate synthase: VFMJ11_0265.
* Acyl-carrier protein + Malonyl-CoA <=> Malonyl-[acyl-carrier protein]. Malonyl-CoA + Acyl-carrier protein <=> CoA + Malonyl-[acyl-carrier protein] (R01626, EC 2.3.1.39). Catalysed by [acyl-carrier-protein] S-malonyltransferase: fabD (VFMJ11_1868).
* Acetyl-CoA <=> Malonyl-CoA. ATP + Acetyl-CoA + HCO3- <=> ADP + Orthophosphate + Malonyl-CoA (R00742, EC 6.4.1.2). Catalysed by acetyl-CoA carboxylase, biotin carboxylase subunit: accC (VFMJ11_2506); acetyl-CoA carboxylase carboxyl transferase subunit alpha: accA (VFMJ11_2080); acetyl-CoA carboxylase carboxyl transferase subunit beta: accD (VFMJ11_1820); acetyl-CoA carboxylase biotin carboxyl carrier protein: accB (VFMJ11_2505).
* Acetate <=> Acetyl-CoA. ATP + Acetate + CoA <=> AMP + Diphosphate + Acetyl-CoA (R00235, EC 6.2.1.1). Catalysed by acetyl-CoA synthetase: acsA (VFMJ11_2503).
* Propanoyl-CoA + Acetyl-CoA <=> 2-Methylacetoacetyl-CoA. Propanoyl-CoA + Acetyl-CoA <=> CoA + 2-Methylacetoacetyl-CoA (R00927, EC 2.3.1.16). Catalysed by acetyl-CoA acyltransferase: fadA, fadI.
* Malonyl-CoA <=> Dodecanoyl-[acyl-carrier protein]. Malonyl-CoA + Acetyl-CoA <=> Dodecanoyl-[acyl-carrier protein] (R11671). Catalysed by 3-oxoacyl-[acyl-carrier protein] reductase: VFMJ11_0897, fabG (VFMJ11_1867); [acyl-carrier-protein] S-malonyltransferase: fabD.
* L-Aspartate <=> Oxaloacetate. L-Aspartate + 2-Oxoglutarate <=> Oxaloacetate + L-Glutamate (R00355, EC 2.6.1.1). Catalysed by aspartate aminotransferase: VFMJ11_A0319.
* Oxaloacetate <=> Phosphoenolpyruvate. ATP + Oxaloacetate <=> ADP + Phosphoenolpyruvate + CO2 (R00341, EC 4.1.1.49). Catalysed by phosphoenolpyruvate carboxykinase (ATP): pckA (VFMJ11_2601).
* Pyruvate <=> Phosphoenolpyruvate. ATP + Pyruvate + H2O <=> AMP + Phosphoenolpyruvate + Orthophosphate (R00199, EC 2.7.9.2). Catalysed by pyruvate, water dikinase: VFMJ11_1325.
* Pyruvate <=> Phosphoenolpyruvate. ATP + Pyruvate <=> ADP + Phosphoenolpyruvate (R00200, EC 2.7.1.40). Catalysed by pyruvate kinase: pyk_1 (VFMJ11_2370), pyk_2 (VFMJ11_A0541).
* Pyruvate <=> Acetyl-CoA. Pyruvate + CoA + NAD+ <=> Acetyl-CoA + CO2 + NADH + H+ (R00209, EC 1.2.1.104). Catalysed by pyruvate dehydrogenase E1 component: aceE (VFMJ11_2294); dihydrolipoyl dehydrogenase: lpdA, VFMJ11_2413; pyruvate dehydrogenase E2 component (dihydrolipoyllysine-residue acetyltransferase): aceF (VFMJ11_2293).
* 4-Coumarate <=> 4-Hydroxystyrene. 4-Coumarate <=> 4-Hydroxystyrene + CO2 (R02952, EC 4.1.1.102). Catalysed by flavin prenyltransferase: VFMJ11_0254.
* L-Tyrosine <=> 3-(4-Hydroxyphenyl)pyruvate. L-Tyrosine + 2-Oxoglutarate <=> 3-(4-Hydroxyphenyl)pyruvate + L-Glutamate (R00734, EC 2.6.1.1, 2.6.1.57, 2.6.1.9). Catalysed by aspartate aminotransferase: VFMJ11_A0319; histidinol-phosphate aminotransferase: hisC; aromatic-amino-acid transaminase: VFMJ11_1581.
* Dimethylallyl diphosphate <=> tRNA containing 6-isopentenyladenosine. Dimethylallyl diphosphate + tRNA adenine <=> Diphosphate + tRNA containing 6-isopentenyladenosine (R01122, EC 2.5.1.75). Catalysed by tRNA dimethylallyltransferase: miaA (VFMJ11_2437).
* Dimethylallyl diphosphate <=> 1-Hydroxy-2-methyl-2-butenyl 4-diphosphate. Dimethylallyl diphosphate + 2 Oxidized ferredoxin + H2O <=> 1-Hydroxy-2-methyl-2-butenyl 4-diphosphate + 2 Reduced ferredoxin + 2 H+ (R08210, EC 1.17.7.4). Catalysed by 4-hydroxy-3-methylbut-2-en-1-yl diphosphate reductase: ispH.
* L-Valine <=> 3-Methyl-2-oxobutanoic acid. L-Valine + Pyruvate <=> 3-Methyl-2-oxobutanoic acid + L-Alanine (R01215, EC 2.6.1.66). Catalysed by valine--pyruvate aminotransferase: VFMJ11_0014; alanine-synthesizing transaminase: VFMJ11_1798.
* 2-Oxoglutarate <=> Succinyl-CoA. 2-Oxoglutarate + CoA + NAD+ <=> Succinyl-CoA + CO2 + NADH + H+ (R08549, EC 1.2.1.105). Catalysed by 2-oxoglutarate dehydrogenase E1 component: sucA (VFMJ11_0861); dihydrolipoyl dehydrogenase: lpdA, VFMJ11_2413; 2-oxoglutarate dehydrogenase E2 component (dihydrolipoamide succinyltransferase): sucB (VFMJ11_0862).
* L-Glutamate <=> 2-Oxoglutarate. 2 L-Glutamate + NADP+ <=> L-Glutamine + 2-Oxoglutarate + NADPH + H+ (R00114, EC 1.4.1.13). Catalysed by glutamate synthase (NADPH) large chain: VFMJ11_2230; glutamate synthase (NADPH) small chain: VFMJ11_2231.
* L-Glutamate <=> L-Glutamyl 5-phosphate. ATP + L-Glutamate <=> ADP + L-Glutamyl 5-phosphate (R00239, EC 2.7.2.11). Catalysed by glutamate 5-kinase: proB (VFMJ11_0759).
* L-Glutamate <=> N-Acetyl-L-glutamate. Acetyl-CoA + L-Glutamate <=> CoA + N-Acetyl-L-glutamate (R00259, EC 2.3.1.1). Catalysed by argininosuccinate lyase / amino-acid N-acetyltransferase: argH; amino-acid N-acetyltransferase: argA (VFMJ11_0599).
* N-Acetyl-L-glutamate <=> N-Acetyl-L-glutamate 5-phosphate. ATP + N-Acetyl-L-glutamate <=> ADP + N-Acetyl-L-glutamate 5-phosphate (R02649, EC 2.7.2.8). Catalysed by acetylglutamate kinase: argB (VFMJ11_2417).
* L-Glutamate + L-Aspartate 4-semialdehyde <=> 2-Oxoglutarate + L-2,4-Diaminobutanoate (R06977, EC 2.6.1.76). Catalysed by diaminobutyrate-2-oxoglutarate transaminase: ectB (VFMJ11_A1234).
* Uroporphyrinogen I <=> Coproporphyrinogen I. Uroporphyrinogen I <=> Coproporphyrinogen I + 4 CO2 (R04972, EC 4.1.1.37). Catalysed by uroporphyrinogen decarboxylase: hemE.
* Heme <=> Biliverdin-IX-delta. Heme + 3 Reduced acceptor + 3 Oxygen <=> Biliverdin-IX-delta + CO + Fe2+ + 3 Acceptor + 3 H2O (R11816, EC 1.14.99.58). Catalysed by heme oxygenase (biliverdin-IX-beta and delta-forming): VFMJ11_1308.
* 3-Phospho-D-glycerate <=> 3-Phospho-D-glyceroyl phosphate. ATP + 3-Phospho-D-glycerate <=> ADP + 3-Phospho-D-glyceroyl phosphate (R01512, EC 2.7.2.3). Catalysed by phosphoglycerate kinase: pgk (VFMJ11_0442).
* 3-Phospho-D-glycerate <=> 3-Phosphonooxypyruvate. 3-Phospho-D-glycerate + NAD+ <=> 3-Phosphonooxypyruvate + NADH + H+ (R01513, EC 1.1.1.95). Catalysed by D-3-phosphoglycerate dehydrogenase / 2-oxoglutarate reductase: VFMJ11_2211.
* L-Serine <=> Pyruvate. L-Serine <=> Pyruvate + Ammonia (R00220, EC 4.3.1.17, 4.3.1.19). Catalysed by L-serine dehydratase: VFMJ11_1252, VFMJ11_A1088; threonine dehydratase: ilvA (VFMJ11_2695).
* L-Serine <=> O-Phospho-L-serine. O-Phospho-L-serine + H2O <=> L-Serine + Orthophosphate (R00582, EC 3.1.3.3). Catalysed by phosphoserine phosphatase: VFMJ11_0511.
* O-Phospho-L-serine <=> 3-Phosphonooxypyruvate. O-Phospho-L-serine + 2-Oxoglutarate <=> 3-Phosphonooxypyruvate + L-Glutamate (R04173, EC 2.6.1.52). Catalysed by phosphoserine aminotransferase: serC (VFMJ11_0937).
* L-Cystathionine <=> L-Homocysteine. L-Cystathionine + H2O <=> L-Homocysteine + Ammonia + Pyruvate (R01286, EC 4.4.1.13). Catalysed by cysteine-S-conjugate beta-lyase: metC (VFMJ11_1264); cysteine-S-conjugate beta-lyase: VFMJ11_1332, VFMJ11_1845.
* L-Homocysteine <=> L-Methionine. 5-Methyltetrahydrofolate + L-Homocysteine <=> Tetrahydrofolate + L-Methionine (R00946, EC 2.1.1.13). Catalysed by 5-methyltetrahydrofolate--homocysteine methyltransferase: metH (VFMJ11_0328).
* 2-(2'-Methylthio)ethylmalic acid <=> 3-(2'-Methylthio)ethylmalic acid (R08620, EC 4.2.1.170). Catalysed by 3-isopropylmalate/(R)-2-methylmalate dehydratase large subunit: leuC.
* 2-Oxo-5-methylthiopentanoic acid <=> Homomethionine. 2-Oxo-5-methylthiopentanoic acid + L-Amino acid <=> Homomethionine + 2-Oxo acid (R08622, EC 2.6.1.-). Catalysed by branched-chain amino acid aminotransferase: ilvE.
* L-Homocysteine <=> L-Methionine. 5-Methyltetrahydropteroyltri-L-glutamate + L-Homocysteine <=> Tetrahydropteroyltri-L-glutamate + L-Methionine (R04405, EC 2.1.1.14). Catalysed by 5-methyltetrahydropteroyltriglutamate--homocysteine methyltransferase: metE (VFMJ11_1849).
* D-Glycerate <=> 2-Phospho-D-glycerate. D-Glycerate + ATP <=> 2-Phospho-D-glycerate + ADP (R08572, EC 2.7.1.165). Catalysed by glycerate 2-kinase: VFMJ11_2265.
* 2-Phospho-D-glycerate <=> Phosphoenolpyruvate. 2-Phospho-D-glycerate <=> Phosphoenolpyruvate + H2O (R00658, EC 4.2.1.11). Catalysed by enolase 1/2/3: eno (VFMJ11_2181).
* 2-Phospho-D-glycerate <=> 3-Phospho-D-glycerate (R01518, EC 5.4.2.12). Catalysed by 2,3-bisphosphoglycerate-independent phosphoglycerate mutase: gpmI (VFMJ11_0193).
* Ammonia <=> Carbamoyl phosphate. ATP + Ammonia + HCO3- <=> ADP + Carbamoyl phosphate + H2O (R00150, EC 2.7.2.2). Catalysed by carbamate kinase: VFMJ11_A1243.
* Ammonia <=> L-Glutamine. L-Glutamine + H2O <=> L-Glutamate + Ammonia (R00256, EC 3.5.1.2, 6.3.5.5). Catalysed by glutaminase: VFMJ11_0423; carbamoyl-phosphate synthase large subunit: carB; carbamoyl-phosphate synthase small subunit: carA.
* L-Proline <=> (S)-1-Pyrroline-5-carboxylate. L-Proline + NAD+ <=> (S)-1-Pyrroline-5-carboxylate + NADH + H+ (R01248, EC 1.5.1.2). Catalysed by pyrroline-5-carboxylate reductase: proC (VFMJ11_0429).
* L-Proline <=> (S)-1-Pyrroline-5-carboxylate. L-Proline + NADP+ <=> (S)-1-Pyrroline-5-carboxylate + NADPH + H+ (R01251, EC 1.5.1.2). Catalysed by pyrroline-5-carboxylate reductase: proC.
